Mergem of Model Exported from COBRA Toolbox translated to bigg (mergem v1.1.0) (felipeg210303/GEMcompare): Transport, Outer Membrane
Organism: an organism or community that the file does not name
2 reactions.
The model file names no subsystems; reactions are grouped by the subsystem or pathway that their identifiers have in BiGG, VMH, KEGG or MetaCyc, so a group may be only a fragment of its pathway.

Boundary reactions, extracellular space, leaves the system: Guanine; Maltose.